Latilactobacillus_curvatus_ELA204023_testmultiplegenomes (TheMEMOLab/SalmonMicrobialGenomeAtlas_SMGA): Vitamin B2 metabolism
Organism: Latilactobacillus curvatus
4 reactions and 4 genes.

- ATP + GTP -> AMP + Guanosine 3-diphosphate 5-triphosphate + H+ in the cytosol. GTP diphosphokinase (EC 2.7.6.5), encoded by Latilactobacillus_curvatus_ELA204023__testmultiplegenomes.RAST.CDS.1548 or Latilactobacillus_curvatus_ELA204023__testmultiplegenomes.RAST.CDS.128.
- ATP + Riboflavin -> ADP + FMN + H+ in the cytosol. Riboflavin Kinase (EC 2.7.1.26), encoded by Latilactobacillus_curvatus_ELA204023__testmultiplegenomes.RAST.CDS.1827.
- ATP + FMN + H+ -> FAD + Diphosphate in the cytosol. FMN Adenylyltransferase (EC 2.7.7.2), encoded by Latilactobacillus_curvatus_ELA204023__testmultiplegenomes.RAST.CDS.1827.
- FMN + H+ + NADPH -> Reduced FMN + NADP+ in the cytosol. FMN reductase (EC 1.5.1.-, 1.5.1.38, 1.5.1.39), encoded by Latilactobacillus_curvatus_ELA204023__testmultiplegenomes.RAST.CDS.745.

Genes: Latilactobacillus_curvatus_ELA204023__testmultiplegenomes.RAST.CDS.1827, Latilactobacillus_curvatus_ELA204023__testmultiplegenomes.RAST.CDS.745, Latilactobacillus_curvatus_ELA204023__testmultiplegenomes.RAST.CDS.1548, Latilactobacillus_curvatus_ELA204023__testmultiplegenomes.RAST.CDS.128